BC (cumbof/muODE): 4-hydroxyphenylpyruvate biosynthesis
Organism: an organism or community that the file does not name
12 reactions and 2 genes.

- L-Tyrosine + 4-methylthio 2-oxobutyrate <-> L-Methionine + p-hydroxyphenylpyruvate in the cytosol. methionine aminotransferase (EC 2.6.1.1, 2.6.1.57, 2.6.1.5, 2.6.1.27), encoded by CP022412_2_170 or CP022412_2_2498.
- L-Glutamate + 4-methylthio 2-oxobutyrate <-> 2-Oxoglutarate + L-Methionine in the cytosol. 2-keto-4-methylthiobutyrate transamination (EC 2.6.1.1, 2.6.1.57, 2.6.1.27), encoded by CP022412_2_170 or CP022412_2_2498.
- 2-Oxoglutarate + L-Aspartate <-> L-Glutamate + Oxaloacetate in the cytosol. L-Aspartate:2-oxoglutarate aminotransferase (EC 2.6.1.1, 2.6.1.57, 2.6.1.27), encoded by CP022412_2_170 or CP022412_2_2498.
- 2-Oxoglutarate + L-Tryptophan <-> L-Glutamate + Indolepyruvate in the cytosol. L-Tryptophan:2-oxoglutarate aminotransferase (EC 2.6.1.1, 2.6.1.57, 2.6.1.27), encoded by CP022412_2_170 or CP022412_2_2498.
- 2-Oxoglutarate + L-Phenylalanine <-> L-Glutamate + Phenylpyruvate in the cytosol. L-Phenylalanine:2-oxoglutarate aminotransferase (EC 2.6.1.1, 2.6.1.57, 2.6.1.27), encoded by CP022412_2_170 or CP022412_2_2498.
- 2-Oxoglutarate + L-Tyrosine <-> L-Glutamate + p-hydroxyphenylpyruvate in the cytosol. L-Tyrosine:2-oxoglutarate aminotransferase (EC 2.6.1.1, 2.6.1.57, 2.6.1.27), encoded by CP022412_2_170 or CP022412_2_2498.
- 2-Oxoglutarate + L-Cysteine <-> L-Glutamate + Mercaptopyruvate in the cytosol. L-Cysteine:2-oxoglutarate aminotransferase (EC 2.6.1.1, 2.6.1.57, 2.6.1.27), encoded by CP022412_2_170 or CP022412_2_2498.
- 2-Oxoglutarate + L-Cysteate <-> L-Glutamate + 3-Sulfopyruvate in the cytosol. L-Cysteate:2-oxoglutarate aminotransferase (EC 2.6.1.1, 2.6.1.57, 2.6.1.27), encoded by CP022412_2_170 or CP022412_2_2498.
- 2-Oxoglutarate + 3-Sulfinoalanine <-> L-Glutamate + 3-Sulfinopyruvate in the cytosol. 3-Sulfino-L-alanine:2-oxoglutarate aminotransferase (EC 2.6.1.1, 2.6.1.57, 2.6.1.27), encoded by CP022412_2_170 or CP022412_2_2498.
- 2-Oxoglutarate + 5-Hydroxy-L-tryptophan <-> L-Glutamate + 5-Hydroxyindolepyruvate in the cytosol. 5-Hydroxy-L-tryptophan:2-oxoglutarate aminotransferase (EC 2.6.1.1, 2.6.1.57, 2.6.1.27), encoded by CP022412_2_170 or CP022412_2_2498.
- 2-Oxoglutarate + (2S,4R)-2-amino-4-hydroxypentanedioate <-> L-Glutamate + (2R)-2-hydroxy-4-oxopentanedioate in the cytosol. L-erythro-4-Hydroxyglutamate:2-oxoglutarate aminotransferase (EC 2.6.1.1, 2.6.1.57, 2.6.1.27), encoded by CP022412_2_170 or CP022412_2_2498.
- Oxaloacetate + Pretyrosine <-> L-Aspartate + Prephenate in the cytosol. L-arogenate:2-oxoglutarate aminotransferase (EC 2.6.1.1, 2.6.1.57, 2.6.1.27), encoded by CP022412_2_170 or CP022412_2_2498.

Genes: CP022412_2_170, CP022412_2_2498